Path2Models BMID000000142460: Thiamine metabolism
Organism: Mycobacterium canettii CIPT 140060008
9 reactions and 9 genes.
The model assigns no subsystems; reactions are grouped by the KEGG pathway of their KEGG reaction, so a group may be only a fragment of its pathway. Arrows are two-way because the pipeline did not curate directions.

reaction | equation | compartment | EC | gene rule | PMID
MNXR17317_i: glycine oxidase | 2-iminoacetate <=> glycine | intracellular | 1.4.3.19 | BN44_10456 | -
MNXR48815_i: L-cysteine:[ThiI] sulfurtransferase | L-cysteine zwitterion + [Enzyme]-cysteine <=> L-alanine zwitterion + [Enzyme]-S-sulfanylcysteine | intracellular | 2.8.1.7 | BN44_20018 or BN44_60519 | -
MNXR55840_i: ATP:4-amino-2-methyl-5-phosphomethylpyrimidine phosphotransferase | 2-Methyl-4-amino-5-hydroxymethylpyrimidine diphosphate + ADP <=> ATP + 4-amino-2-methyl-5-phosphonatomethylpyrimidine(2-) | intracellular | 2.7.4.7 | BN44_10466 | -
MNXR2985_i: ATP:4-amino-5-hydroxymethyl-2-methylpyrimidine 5-phosphotransferase | H(+) + ADP + 4-amino-2-methyl-5-phosphonatomethylpyrimidine(2-) <=> ATP + 4-amino-5-hydroxymethyl-2-methylpyrimidine | intracellular | 2.7.1.49 | BN44_10466 | -
MNXR15334_i: R03472 | 4-amino-5-hydroxymethyl-2-methylpyrimidine <=> 5-amino-1-(5-phosphonato-D-ribosyl)imidazol-3-ium | intracellular | - | BN44_10467 | -
MNXR55960_i: 2-methyl-4-amino-5-hydroxymethylpyrimidine-diphosphate:4-methyl-5-(2-phosphoethyl)-thiazole 2-methyl-4-aminopyridine-5-methenyltransferase | H(+) + 2-Methyl-4-amino-5-hydroxymethylpyrimidine diphosphate + 4-methyl-5-(2-phosphonatooxyethyl)thiazole(2-) <=> diphosphate(3-) + thiamine(1+) monophosphate(2-) | intracellular | 2.5.1.3 | BN44_10455 | -
MNXR55959_i: ATP:thiamin-phosphate phosphotransferase | ATP + thiamine(1+) monophosphate(2-) <=> ADP + Thiamine diphosphate | intracellular | 2.7.4.16 | BN44_60459 | -
MNXR55934_i: Thiamin diphosphate phosphohydrolase | H2O + Thiamine diphosphate <=> H(+) + thiamine(1+) monophosphate(2-) + phosphate | intracellular | 3.6.1.15 | BN44_60459 | -
MNXR1819_i: 1-Deoxy-D-xylulose-5-phosphate pyruvate-lyase (carboxylating) | H(+) + pyruvate + D-glyceraldehyde 3-phosphate <=> CO(2) + 1-deoxy-D-xylulose 5-phosphate(2-) | intracellular | 2.2.1.7 | BN44_60133 or BN44_80040 | -